Cardiolipin Biosynthesis CL(13:0/i-13:0/i-19:0/a-21:0) (PW199044)

Organism: Homo sapiens
Category: Metabolic

Description
Cardiolipin (CL) is an important component of the inner mitochondrial membrane where it constitutes about 20% of the total lipid composition. It is essential for the optimal function of numerous enzymes that are involved in mitochondrial energy metabolism (Wikipedia). Cardiolipin biosynthesis occurs mainly in the mitochondria, but there also exists an alternative synthesis route for CDP-diacylglycerol that takes place in the endoplasmic reticulum. This second route may supplement this pathway. All membrane-localized enzymes are coloured dark green in the image. First, dihydroxyacetone phosphate (or glycerone phosphate) from glycolysis is used by the cytosolic enzyme glycerol-3-phosphate dehydrogenase [NAD(+)] to synthesize sn-glycerol 3-phosphate. Second, the mitochondrial outer membrane enzyme glycerol-3-phosphate acyltransferase esterifies an acyl-group to the sn-1 position of sn-glycerol 3-phosphate to form 1-acyl-sn-glycerol 3-phosphate (lysophosphatidic acid or LPA). Third, the enzyme 1-acyl-sn-glycerol-3-phosphate acyltransferase converts LPA into phosphatidic acid (PA or 1,2-diacyl-sn-glycerol 3-phosphate) by esterifying an acyl-group to the sn-2 position of the glycerol backbone. PA is then transferred to the inner mitochondrial membrane to continue cardiolipin synthesis. Fourth, magnesium-dependent phosphatidate cytidylyltransferase catalyzes the conversion of PA into CDP-diacylglycerol. Fifth, CDP-diacylglycerol--glycerol-3-phosphate 3-phosphatidyltransferase synthesizes phosphatidylglycerophosphate (PGP). Sixth, phosphatidylglycerophosphatase and protein-tyrosine phosphatase dephosphorylates PGP to form phosphatidylglycerol (PG). Last, cardiolipin synthase catalyzes the synthesis of cardiolipin by transferring a phosphatidyl group from a second CDP-diacylglycerol to PG. It requires a divalent metal cation cofactor.

Reactions among these elements
1. Dihydroxyacetone phosphate + NADH => Glycerol 3-phosphate + NAD; enzyme: Glycerol-3-phosphate dehydrogenase [NAD(+)], cytoplasmic (GPD1)

Proteins
Glycerol-3-phosphate dehydrogenase [NAD(+)], cytoplasmic (GPD1, P21695); 1-Acyl-sn-glycerol-3-phosphate acyltransferase epsilon (AGPAT5, Q9NUQ2); Phosphatidate cytidylyltransferase 2 (CDS2, O95674); CDP-diacylglycerol--glycerol-3-phosphate 3-phosphatidyltransferase, mitochondrial (PGS1, Q32NB8); Phosphatidylglycerophosphatase and protein-tyrosine phosphatase 1 (PTPMT1, Q8WUK0); Cardiolipin synthase (CRLS1, Q9UJA2); Glycerol-3-phosphate acyltransferase

Genes in the diagram
GPAM

Metabolites
CDP-DG(i-19:0/a-21:0); Coenzyme A; Cytidine monophosphate; Cytidine triphosphate; Dihydroxyacetone phosphate; Glycerol 3-phosphate; Hydrogen Ion; Isotridecanoyl-CoA; NAD; NADH; PG(16:0/16:0); Phosphate; Pyrophosphate; Tridecanoyl-CoA; Water

References
PMID 16678169, PMID 21173190, PMID 22409430, PMID 18238778